One subsystem of SR_RA_Cellulose (itsamit/BovineGut), a genome-scale metabolic model of an organism or community that the file does not name: 7 reactions and 7 genes.
The model file names no subsystems; reactions are grouped by the subsystem or pathway that their identifiers have in BiGG, VMH, KEGG or MetaCyc, so a group may be only a fragment of its pathway.

- 2-Oxo-6-aminocaproate => delta1-Piperideine-2-carboxylate + H2O + H+ in the c0sr. 6-Amino-2-oxohexanoate cyclation, encoded by unknown gene.
- D-Lysine <=> 2,5-Diaminohexanoate in the c0sr. D-2,6-Diaminohexanoic acid 5,6-aminomutase (EC 5.4.3.4), encoded by fig|6666666.1104745.peg.1463.
- Lysopine + H2O + NADP <=> NADPH + Pyruvate + L-Lysine + H+ in the c0sr. N2 D 1 carboxylethyl L lysine NADP plus oxidoreductase L lysine forming (EC 1.5.1.16), encoded by fig|6666666.1104745.peg.2742.
- L-Lysine + H+ => Cadaverine + CO2 in the c0sr. L lysine carboxy lyase cadaverine forming (EC 4.1.1.18), encoded by fig|6666666.1104745.peg.1553 or fig|6666666.1104745.peg.694.
- 2-Oxo-6-aminocaproate => delta1-Piperideine-2-carboxylate + H2O + H+ in the c0ra. 6-Amino-2-oxohexanoate cyclation, encoded by unknown gene.
- Lysopine + H2O + NADP <=> NADPH + Pyruvate + L-Lysine + H+ in the c0ra. N2 D 1 carboxylethyl L lysine NADP plus oxidoreductase L lysine forming (EC 1.5.1.16), encoded by fig|6666666.1104744.peg.2684.
- L-Lysine + H+ => Cadaverine + CO2 in the c0ra. L lysine carboxy lyase cadaverine forming (EC 4.1.1.18), encoded by fig|6666666.1104744.peg.2994 or fig|6666666.1104744.peg.1341.

Genes: fig|6666666.1104745.peg.1553, fig|6666666.1104745.peg.694, fig|6666666.1104745.peg.1463, fig|6666666.1104745.peg.2742, fig|6666666.1104744.peg.2994, fig|6666666.1104744.peg.1341, fig|6666666.1104744.peg.2684

Subsystem: Lysine degradation